blankName (saracardoso/Metabolic_Models): Tryptophan metabolism
Organism: Homo sapiens
14 reactions and 19 genes.

1. MAR03164, EC 4.2.1.17
   crotonyl-CoA + H2O → (S)-3-hydroxybutyryl-CoA  (mitochondria)
   Genes: HADHA and EHHADH and ECHS1
   Evidence: PMID 1735445, 8012501, 8188243, 13295248
   KEGG R03026; MetaNetX MNXR97883

2. MAR03166, EC 1.1.1.35, 1.1.1.211
   (S)-3-hydroxybutyryl-CoA + NAD+ → acetoacetyl-CoA + H+ + NADH  (mitochondria)
   Genes: HSD17B10 and HADHA and HADH
   Evidence: PMID 10231530, 10329704, 1651711, 1735445, 6773478, 7150615, 8188243, 8687463, 9553139, 8687463, 10231530
   KEGG R01975; MetaNetX MNXR100541

3. MAR03885, EC 2.3.1.9
   acetoacetyl-CoA + CoA ⇌ 2 acetyl-CoA  (mitochondria)
   Genes: ACAT1
   Evidence: PMID 10064897, 10806397, 1121274, 11330060, 15733928, 1679347, 16927236, 17236799, 1735445, 1979337, 3194209, 6131897, 6378901, 7911016, 8241273, 3709573
   Rhea 21039, 21036; KEGG R00238; MetaNetX MNXR95194

4. MAR04250
   2-amino-3-carboxymuconate semialdehyde → H+ + H2O + quinolinate  (cytosol)
   KEGG R04293; MetaNetX MNXR103396

5. MAR08091, EC 4.1.1.28
   3-hydroxy-L-kynurenine + H+ → 3-hydroxykynurenamine + CO2  (cytosol)
   Genes: DDC
   MetaNetX MNXR94906

6. MAR08092, EC 1.4.3.4
   3-hydroxykynurenamine + O2 → 4,8-dihydroxyquinoline + H+ + H2O2 + NH3  (cytosol)
   Genes: MAOB or MAOA
   KEGG R04907; MetaNetX MNXR94907

7. MAR08563, EC 1.2.1.4, 1.2.1.5
   H2O + indole-3-acetaldehyde + NAD+ → 2 H+ + indoleacetate + NADH  (mitochondria)
   Genes: ALDH2 or ALDH1B1 or ALDH7A1
   KEGG R02678; MetaNetX MNXR95744

8. MAR08564, EC 2.6.1.7
   AKG + kynurenine → 4-(2-aminophenyl)-2,4-dioxobutanoate + glutamate  (cytosol)
   Genes: AADAT or KYAT3 or KYAT1
   MetaNetX MNXR100948

9. MAR08565
   4-(2-aminophenyl)-2,4-dioxobutanoate → 4-hydroxy-2-quinolinecarboxylic acid + H2O  (cytosol)
   KEGG R03445; MetaNetX MNXR100949

10. MAR08566, EC 1.14.14.1
   H+ + melatonin + NADPH + O2 → 6-hydroxymelatonin + H2O + NADP+  (cytosol)
   Genes: CYP1B1 or CYP1A1 or CYP1A2 or CYP2C19
   MetaNetX MNXR101458 Closed in the default model.

11. RE2426C, EC 3.4.21.59
   H2O + melatonin → 6-hydroxymelatonin + 2 H+  (cytosol)
   Evidence: PMID 12044950
   MetaNetX MNXR103669 Closed in the default model.

12. RE2439C, EC 2.5.1.18
   4 H+ + 3 melatonin + 4 O2- → 3 formyl-N-acetyl-5-methoxykynurenamine + 2 H2O  (cytosol)
   Evidence: PMID 12044950
   MetaNetX MNXR103673

13. RE2601C, EC 3.4.15.1
   H2O + melatonin → H+ + melatonin radical  (cytosol)
   Evidence: PMID 12044950 Closed in the default model.

14. RE2746C
   melatonin radical → cyclic-3-hydroxymelatonin + H+  (cytosol)
   Evidence: PMID 12044950 Closed in the default model.